EcuniculiEC1 (maureencarey/paradigm): Reactions with no subsystem
Organism: an organism or community that the file does not name
74 reactions and 23 genes.

1. Glutaredoxin reductase, EC 1.8.4.2
   Glutaredoxin (oxidized) + 2 Reduced glutathione -> Glutaredoxin (reduced) + Oxidized glutathione  (cytosol)
   Genes: AEWD_051390-t26_1-p1

2. Cardiolipin Synthase (Saureus)
   0.04 Phosphatidylglycerol (Saureus) -> 0.02 Cardiolipin (Saureus) + Glycerol  (cytosol)
   Genes: AEWD_111170-t26_1-p1

3. Pyruvate dehydrogenase (lipoamide), chloroplast irreversible
   2-(alpha-Hydroxyethyl)thiamine diphosphate + Lipoamide -> S-Acetyldihydrolipoamide + Thiamine diphosphate  (cytosol)
   Genes: AEWD_091090-t26_1-p1

4. 3-methyl-2-oxobutanoate dehydrogenase, 4-Methyl-2-oxopentanoate transforming
   4-Methyl-2-oxopentanoate + H+ + Thiamine diphosphate -> 3-Methyl-1-hydroxybutyl-ThPP + CO2  (cytosol)
   Genes: AEWD_041120-t26_1-p1

5. 3-methyl-2-oxobutanoate dehydrogenase, 3-Methyl-1-hydroxybutyl-ThPP transforming
   3-Methyl-1-hydroxybutyl-ThPP + Lipoamide -> S-(3-Methylbutanoyl)-dihydrolipoamide + Thiamine diphosphate  (cytosol)
   Genes: AEWD_041120-t26_1-p1

6. 3-methyl-2-oxobutanoate dehydrogenase
   3-Methyl-2-oxobutanoate + H+ + Thiamine diphosphate -> 2-Methyl-1-hydroxypropyl-ThPP + CO2  (cytosol)
   Genes: AEWD_041120-t26_1-p1

7. 3-methyl-2-oxobutanoate dehydrogenase, 2-Methyl-1-hydroxypropyl-ThPP transforming
   2-Methyl-1-hydroxypropyl-ThPP + Lipoamide -> S-(2-Methylpropanoyl)-dihydrolipoamide + Thiamine diphosphate  (cytosol)
   Genes: AEWD_041120-t26_1-p1

8. 3-methyl-2-oxobutanoate dehydrogenase, 3-Methyl-2-oxopentanoate transforming
   (S)-3-Methyl-2-oxopentanoate + H+ + Thiamine diphosphate -> 2-Methyl-1-hydroxybutyl-ThPP + CO2  (cytosol)
   Genes: AEWD_041120-t26_1-p1

9. 3-methyl-2-oxobutanoate dehydrogenase, 2-Methyl-1-hydroxybutyl-ThPP transforming
   2-Methyl-1-hydroxybutyl-ThPP + Lipoamide -> S-(2-Methylbutanoyl)-dihydrolipoamide + Thiamine diphosphate  (cytosol)
   Genes: AEWD_041120-t26_1-p1

10. Pyruvate dehydrogenase (lipoamide), mitochondrial irreversible
   2-(alpha-Hydroxyethyl)thiamine diphosphate + Lipoamide -> S-Acetyldihydrolipoamide + Thiamine diphosphate  (cytosol)
   Genes: (AEWD_041120-t26_1-p1 and AEWD_091090-t26_1-p1) or AEWD_041120-t26_1-p1

11. Fatty acid oxidation
   6 CoA + 6 H2O + 6 NAD+ + NADPH + 6 O2 + Tetradecenoyl-CoA (n-C14:1CoA) -> 7 Acetyl-CoA + 6 Hydrogen peroxide + 5 H+ + 6 NADH + NADP+  (cytosol)
   Genes: AEWD_060900-t26_1-p1

12. Acetyl-CoA:glycine C-acetyltransferase
   Acetyl-CoA + Glycine -> L-2-Amino-3-oxobutanoate + CoA + H+  (cytosol)
   Genes: AEWD_020820-t26_1-p1

13. Acetyl-CoA:retinol O-acyltransferase
   Acetyl-CoA + All-trans-Retinol -> CoA + All-trans-Retinyl acetate  (cytosol)
   Genes: AEWD_100200-t26_1-p1

14. Fatty acid oxidation
   7 CoA + 7 H2O + Hexadecenoyl-CoA (n-C16:1CoA) + 7 NAD+ + 6 O2 -> 8 Acetyl-CoA + 6 Hydrogen peroxide + 7 H+ + 7 NADH  (cytosol)
   Genes: AEWD_060900-t26_1-p1

15. Fatty acid oxidation
   8 CoA + 8 H2O + 8 NAD+ + NADPH + 8 O2 + Octadecenoyl-CoA (n-C18:1CoA) -> 9 Acetyl-CoA + 8 Hydrogen peroxide + 7 H+ + 8 NADH + NADP+  (cytosol)
   Genes: AEWD_060900-t26_1-p1

16. Fatty acid oxidation
   8 CoA + 8 H2O + 8 NAD+ + 7 O2 + Octadecenoyl-CoA (n-C18:1CoA) -> 9 Acetyl-CoA + 7 Hydrogen peroxide + 8 H+ + 8 NADH  (cytosol)
   Genes: AEWD_060900-t26_1-p1

17. Fatty acid oxidation
   8 CoA + 8 H2O + 8 NAD+ + 2 NADPH + 8 O2 + Octadecynoyl CoA n C182CoA -> 9 Acetyl-CoA + 8 Hydrogen peroxide + 6 H+ + 8 NADH + 2 NADP+  (cytosol)
   Genes: AEWD_060900-t26_1-p1

18. Fatty acid oxidation
   8 CoA + 8 H2O + 8 NAD+ + NADPH + 7 O2 + Octadecynoyl CoA n C182CoA -> 9 Acetyl-CoA + 7 Hydrogen peroxide + 7 H+ + 8 NADH + NADP+  (cytosol)
   Genes: AEWD_060900-t26_1-p1

19. Fatty acid oxidation
   6 CoA + 6 H2O + 6 NAD+ + 5 O2 + Tetradecenoyl-CoA (n-C14:1CoA) -> 7 Acetyl-CoA + 5 Hydrogen peroxide + 6 H+ + 6 NADH  (cytosol)
   Genes: AEWD_060900-t26_1-p1

20. Fatty acid oxidation
   8 CoA + 8 H2O + 8 NAD+ + 6 O2 + Octadecynoyl CoA n C182CoA -> 9 Acetyl-CoA + 6 Hydrogen peroxide + 8 H+ + 8 NADH  (cytosol)
   Genes: AEWD_060900-t26_1-p1

21. OHPHM6n
   2-Octaprenyl-6-hydroxyphenol (5 repeating units) + S-Adenosyl-L-methionine -> 2-Octaprenyl-6-methoxyphenol (5 repeating units) + S-Adenosyl-L-homocysteine + H+  (cytosol)
   Genes: AEWD_040380-t26_1-p1

22. Transketolase 2
   D-Erythrose 4-phosphate + D-Xylulose 5-phosphate -> Beta-D-Fructose 6-phosphate + Glyceraldehyde 3-phosphate  (cytosol)
   Genes: AEWD_060060-t26_1-p1

23. Phosphoethanolamine lipid IVa transport via vector periplasm to extracellular
   Periplasmic lipid A binding protein + 1' Phosphoethanolamin lipidIVa -> 1' Phosphoethanolamin lipidIVa  (extracellular space)
   Genes: AEWD_080020-t26_1-p1 or AEWD_101460-t26_1-p1

24. ATP:GDP phosphotransferase, mitochondria
   ATP + GDP + H+ -> ADP + GTP  (cytosol)
   Genes: AEWD_061540-t26_1-p1

25. Heme O monooxygenase  mitochondrial
   Heme O C49H56FeN4O5 + NADH + O2 -> H2O + Heme A C49H55FeN4O6 + NAD+  (cytosol)
   Genes: AEWD_070560-t26_1-p1

26. Acetyl CoA acyltransferase  tetracosanoyl CoA   peroxisomal
   3 Oxohexacosyl CoA + CoA -> Acetyl-CoA + Tetracosanoyl CoA n C240CoA  (cytosol)
   Genes: AEWD_060900-t26_1-p1

27. Fatty acid oxidation  tetradecansoyl CoA   peroxisomal
   3 CoA + 3 H2O + 3 NAD+ + 3 O2 + Tetracosanoyl CoA n C240CoA -> 3 Acetyl-CoA + 3 Hydrogen peroxide + 3 H+ + 3 NADH + Stearoyl-CoA (n-C18:0CoA)  (cytosol)
   Genes: AEWD_060900-t26_1-p1

28. Long-chain-fatty-acid-[acyl-carrier-protein] ligase (18:1(9Z))
   Acyl carrier protein + ATP + Octadecenoate (18:1(9Z)) -> AMP + H+ + Cis-octadec-9-enoyl-[acyl-carrier protein] ((9Z)-n-C18:1) + Diphosphate  (cytosol)
   Genes: AEWD_100810-t26_1-p1

29. Fructose-bisphosphate aldolase, flagellar
   Beta-D-Fructose 1,6-bisphosphate -> Dihydroxyacetone phosphate + Glyceraldehyde 3-phosphate  (cytosol)
   Genes: AEWD_010060-t26_1-p1

30. Sedoheptulose 1,7-bisphosphate D-glyceraldehyde-3-phosphate-lyase
   Dihydroxyacetone phosphate + D-Erythrose 4-phosphate -> Sedoheptulose 1,7-bisphosphate  (cytosol)
   Genes: AEWD_010060-t26_1-p1

31. Long-chain-fatty-acid-[acyl-carrier-protein] ligase (14:0)
   Acyl carrier protein + ATP + Tetradecanoate (n-C14:0) -> AMP + H+ + Myristoyl-ACP (n-C14:0ACP) + Diphosphate  (cytosol)
   Genes: AEWD_100810-t26_1-p1

32. Fructose-bisphosphate aldolase, mitochondria
   Beta-D-Fructose 1,6-bisphosphate -> Dihydroxyacetone phosphate + Glyceraldehyde 3-phosphate  (cytosol)
   Genes: AEWD_010060-t26_1-p1

33. Long-chain-fatty-acid-[acyl-carrier-protein] ligase (16:0)
   Acyl carrier protein + ATP + Hexadecanoate (n-C16:0) -> AMP + H+ + Palmitoyl-ACP (n-C16:0ACP) + Diphosphate  (cytosol)
   Genes: AEWD_100810-t26_1-p1

34. Long-chain-fatty-acid-[acyl-carrier-protein] ligase (16:1(9Z))
   Acyl carrier protein + ATP + Hexadecenoate (n-C16:1) -> AMP + H+ + Cis-hexadec-9-enoyl-[acyl-carrier protein] (n-C16:1) + Diphosphate  (cytosol)
   Genes: AEWD_100810-t26_1-p1

35. ATP:dGDP phosphotransferase, mitochondria
   ATP + DGDP + H+ -> ADP + DGTP  (cytosol)
   Genes: AEWD_061540-t26_1-p1

36. Murein L,D-endopeptidase (murein3px3p) (periplasm)
   H2O + Two disacharide linked murein units, tripeptide crosslinked tripeptide (A2pm->A2pm) (middle of chain) -> Two linked disacharide tripeptide murein units (uncrosslinked, middle of chain)  (extracellular space)
   Genes: AEWD_060700-t26_1-p1

37. Murein L,D-endopeptidase (murein5px3p) (periplasm)
   H2O + Two disacharide linked murein units, pentapeptide corsslinked tripeptide (A2pm->A2pm) (middle of chain) -> Two linked disacharide pentapeptide and tripeptide murein units (uncrosslinked, middle of chain)  (extracellular space)
   Genes: AEWD_060700-t26_1-p1

38. Alcohol dehydrogenase (ethanol, NADP), chloroplast
   Acetaldehyde + H+ + NADPH -> Ethanol + NADP+  (cytosol)
   Genes: AEWD_010810-t26_1-p1

39. Palmitoyl-CoA:retinol O-acyltransferase (cis-retinol)
   Palmitoyl-CoA (n-C16:0CoA) + 11-cis-Retinol -> CoA + 11-cis-Retinyl palmitate  (cytosol)
   Genes: AEWD_100200-t26_1-p1

40. Glycolipid 1 2 alpha D mannosyltransferase  Golgi apparatus
   GDP-D-mannose + alpha D mannosyl 2 beta D mannosyl diacetylchitobiosyldiphosphodolichol -> GDP + H+ + alpha D mannosyl 3 beta D mannosyl diacetylchitodiphosphodolichol  (cytosol)
   Genes: AEWD_041090-t26_1-p1

41. Glycolipid 1 2 alpha D mannosyltransferase  Golgi apparatus
   GDP-D-mannose + alpha D mannosyl 3 beta D mannosyl diacetylchitodiphosphodolichol -> GDP + H+ + alpha D Mannosyl 4 beta D mannosyl diacetylchitobiosyldiphosphodolichol  (cytosol)
   Genes: AEWD_041090-t26_1-p1

42. Palmitoyl-CoA:retinol O-acyltransferase (trans-retinol)
   Palmitoyl-CoA (n-C16:0CoA) + All-trans-Retinol -> CoA + All-trans-Retinyl palmitate  (cytosol)
   Genes: AEWD_100200-t26_1-p1

43. Acetyl CoA C acyltransferase  decanoyl CoA   peroxisomal
   3-Oxododecanoyl-CoA + CoA -> Acetyl-CoA + Decanoyl-CoA (n-C10:0CoA)  (cytosol)
   Genes: AEWD_060900-t26_1-p1

44. Acetyl CoA C acetyltransferase  dodecanoyl   peroxisomal
   3-Oxotetradecanoyl-CoA + CoA -> Acetyl-CoA + Dodecanoyl-CoA (n-C12:0CoA)  (cytosol)
   Genes: AEWD_060900-t26_1-p1

45. Acetyl CoA acyltransferase  tetradecanoyl CoA   peroxisomal
   3-Oxohexadecanoyl-CoA + CoA -> Acetyl-CoA + Tetradecanoyl-CoA (n-C14:0CoA)  (cytosol)
   Genes: AEWD_060900-t26_1-p1

46. CDP diacylglycerol  serine O phosphatidyltransferae  yeast specific  mitochondrial
   0.01 CDPdiacylglycerol yeast specific + Glycerol 3-phosphate -> CMP + H+ + 0.01 Phosphatidylglycerophosphate yeast specific  (cytosol)
   Genes: AEWD_110840-t26_1-p1

47. Glycolate dehydrogenase
   Oxidized ferredoxin + Glycolate -> Reduced ferredoxin + Glyoxylate  (cytosol)
   Genes: AEWD_070560-t26_1-p1

48. Dolichyl phosphate mannose  protein mannosyltransferase  endoplasmic reticular
   Dolichyl phosphate D mannose -> Dolichol phosphate C15H27O4P + H+ + Mannan  (cytosol)
   Genes: (AEWD_021280-t26_1-p1 and AEWD_021280-t26_1-p1) or AEWD_021280-t26_1-p1

49. Phosphoglycerate kinase, chloroplast
   3-Phospho-D-glyceroyl phosphate + ADP -> 3-Phospho-D-glycerate + ATP  (cytosol)
   Genes: AEWD_050260-t26_1-p1

50. Hexanoyl-CoA:acetyl-CoA C-acyltransferase
   3-Oxooctanoyl-CoA + CoA -> Acetyl-CoA + Hexanoyl-CoA (n-C6:0CoA)  (cytosol)
   Genes: AEWD_060900-t26_1-p1

51. Deoxyhypusine synthase  cytosolicmitochondrial
   H2O + Ubiquinone 6 + Spermidine -> 1 3 Diaminopropane + 4-Aminobutanal + Ubiquinol 6  (cytosol)
   Genes: AEWD_090940-t26_1-p1

52. KATp
   3-Oxoacyl-CoA + CoA -> Acetyl-CoA + Acyl-CoA  (cytosol)
   Genes: AEWD_060900-t26_1-p1

53. Acetyl CoA C acetyltransferase  octanoyl CoA   peroxisomal
   3-Oxodecanoyl-CoA + CoA -> Acetyl-CoA + Octanoyl-CoA (n-C8:0CoA)  (cytosol)
   Genes: AEWD_060900-t26_1-p1

54. Fatty acid oxidation  octanoyl CoA   peroxisomal
   3 CoA + 3 H2O + 3 NAD+ + 3 O2 + Octanoyl-CoA (n-C8:0CoA) -> 4 Acetyl-CoA + 3 Hydrogen peroxide + 3 H+ + 3 NADH  (cytosol)
   Genes: AEWD_060900-t26_1-p1

55. Long-chain-fatty-acid-[acyl-carrier-protein] ligase (18:1(11Z))
   Acyl carrier protein + ATP + Octadecenoate (n-C18:1) -> AMP + H+ + Cis-octadec-11-enoyl-[acyl-carrier protein] (n-C18:1) + Diphosphate  (cytosol)
   Genes: AEWD_100810-t26_1-p1

56. Long-chain-fatty-acid-[acyl-carrier-protein] ligase (18:0)
   Acyl carrier protein + ATP + Octadecanoate (n-C18:0) -> AMP + H+ + Octadecanoyl-ACP (n-C18:0ACP) + Diphosphate  (cytosol)
   Genes: AEWD_100810-t26_1-p1

57. Butanoyl-CoA:acetyl-CoA C-butanoyltransferase
   3-Oxohexanoyl-CoA + CoA -> Acetyl-CoA + Butanoyl-CoA  (cytosol)
   Genes: AEWD_060900-t26_1-p1

58. Fatty acid oxidation
   7 CoA + 7 H2O + Hexadecenoyl-CoA (n-C16:1CoA) + 7 NAD+ + NADPH + 7 O2 -> 8 Acetyl-CoA + 7 Hydrogen peroxide + 6 H+ + 7 NADH + NADP+  (cytosol)
   Genes: AEWD_060900-t26_1-p1

59. Inorganic diphosphatase
   H2O + Diphosphate -> 2 Phosphate  (cytosol)
   Genes: AEWD_100240-t26_1-p1

60. Inorganic pyrophosphatase
   H2O + Diphosphate -> 2 Phosphate  (cytosol)
   Genes: AEWD_100240-t26_1-p1

61. Fructose-bisphosphate aldolase
   Beta-D-Fructose 1,6-bisphosphate -> Dihydroxyacetone phosphate + Glyceraldehyde 3-phosphate  (cytosol)
   Genes: AEWD_010060-t26_1-p1

62. protein aggregate reaction for biomass
   0.1364 L-Alanyl-tRNA(Ala) + 0.1349 L-Arginyl-tRNA(Arg) + 0.6245 L-Asparaginyl-tRNA(Asn) + 0.2994 L-Aspartyl-tRNA(Asp) + 0.0674 L-Cysteinyl-tRNA(Cys) + 0.1 N Formylmethionyl tRNA + 0.1353 L-Glutaminyl-tRNA(Gln) + 0.3505 L-Glutamyl-tRNA(Glu) + 0.1827 Glycyl-tRNA(Gly) + 0.1063 L-Histidyl-tRNA(His) + 0.3566 L-Isoleucyl-tRNA(Ile) + 0.3405 L-Leucyl-tRNA(Leu) + 0.5124 L-Lysine-tRNA (Lys) + 0.1019 L-Methionyl-tRNA (Met) + 0.1823 L-Phenylalanyl-tRNA(Phe) + 0.1085 L-Prolyl-tRNA(Pro) + 0.3055 L-Seryl-tRNA(Ser) + 0.2045 L-Threonyl-tRNA(Thr) + 0.02095 L-Tryptophanyl-tRNA(Trp) + 0.1379 L-Tyrosyl-tRNA(Tyr) + 0.203 L-Valyl-tRNA(Val) -> protein  (cytosol)

63. dgl_prod2
   1 2 Diacyl sn glycerol didodecanoyl n C120 -> diacyl - phosphatidylglycerol (total)  (cytosol)

64. lipid aggregate reaction for biomass
   0.2 acyl - phosphatidylglycerol (total) + 4 diacyl - phosphatidylglycerol (total) + 35 Phosphatidylcholine (total) + 18 Phosphatidylethanolamine (total) + 1.5 Phosphatidylglycerol (total) + 4.25 Phosphatidylinositol (total) + 0.519 holesterol + 14 Sphingomyelin (generic) + 1.5 triacylglycerols (total) -> lipid  (cytosol)

65. dgl_prod5
   1 2 Diacyl sn glycerol dihexadecanoyl n C160 -> diacyl - phosphatidylglycerol (total)  (cytosol)

66. dgl_prod8
   1 2 Diacyl sn glycerol dioctadec 11 enoyl n C181 -> diacyl - phosphatidylglycerol (total)  (cytosol)

67. dgl_prod6
   1 2 Diacyl sn glycerol dihexadec 9 enoyl n C161 -> diacyl - phosphatidylglycerol (total)  (cytosol)

68. dgl_prod3
   1 2 Diacyl sn glycerol ditetradecanoyl n C140 -> diacyl - phosphatidylglycerol (total)  (cytosol)

69. dgl_prod7
   1 2 Diacyl sn glycerol dioctadecanoyl n C180 -> diacyl - phosphatidylglycerol (total)  (cytosol)

70. dgl_prod4
   1 2 Diacyl sn glycerol ditetradec 7 enoyl n C141 -> diacyl - phosphatidylglycerol (total)  (cytosol)

71. dgl_prod1
   diacylglycerols (total) -> diacyl - phosphatidylglycerol (total)  (cytosol)

72. Aromatic amino acid aminotransferase tyrosine
   (S)-3-Methyl-2-oxopentanoate + L-Tyrosine -> 3-(4-Hydroxyphenyl)pyruvate + L-Isoleucine  (cytosol)

73. generic_biomass
   0.1364 L-Alanine + 0.1349 L-Arginine + 0.6245 L-Asparagine + 0.2994 L-Aspartate + 60.01 ATP + 0.0674 L-Cysteine + 0.1353 L-Glutamine + 0.3505 L-Glutamate + 0.1827 Glycine + 0.1063 L-Histidine + 0.3566 L-Isoleucine + 0.3405 L-Leucine + 0.5124 L-Lysine + 0.1019 L-Methionine + 0.1823 L-Phenylalanine + 0.1085 L-Proline + 0.3055 L-Serine + 0.2045 L-Threonine + 0.02095 L-Tryptophan + 0.1379 L-Tyrosine + 0.203 L-Valine -> 59.81 ADP + biomass + 59.81 H+ + 59.806 Phosphate  (cytosol)

74. Cysteine lyase (nadph)
   L-Cysteine + H+ + NADPH -> L-Alanine + Hydrogen sulfide + NADP+  (cytosol)

Genes: AEWD_051390-t26_1-p1, AEWD_111170-t26_1-p1, AEWD_091090-t26_1-p1, AEWD_041120-t26_1-p1, AEWD_060900-t26_1-p1, AEWD_040380-t26_1-p1, AEWD_041090-t26_1-p1, AEWD_060060-t26_1-p1, AEWD_080020-t26_1-p1, AEWD_101460-t26_1-p1, AEWD_020820-t26_1-p1, AEWD_061540-t26_1-p1, AEWD_070560-t26_1-p1, AEWD_100810-t26_1-p1, AEWD_010060-t26_1-p1, AEWD_060700-t26_1-p1, AEWD_010810-t26_1-p1, AEWD_100200-t26_1-p1, AEWD_110840-t26_1-p1, AEWD_021280-t26_1-p1, AEWD_050260-t26_1-p1, AEWD_090940-t26_1-p1, AEWD_100240-t26_1-p1